A KEGG organism pathway
Organism: Staphylococcus pseudintermedius HKU10-03 (Prokaryotes > Bacteria > Bacilli > Staphylococcus)
Genes are placed on KEGG's reference pathway by orthology. The organism may not use every step.

Reaction sequence 1:
Step 1: Acetyl-[acyl-carrier protein] + Malonyl-[acyl-carrier protein] => Acetoacetyl-[acp]. Acetyl-[acyl-carrier protein] + Malonyl-[acyl-carrier protein] <=> Acetoacetyl-[acp] + CO2 + Acyl-carrier protein (R04355, EC 2.3.1.179). Catalysed by 3-oxoacyl-[acyl-carrier-protein] synthase II: SPSINT_0666.
Step 2: Acetoacetyl-[acp] => (3R)-3-Hydroxybutanoyl-[acyl-carrier protein]. (3R)-3-Hydroxybutanoyl-[acyl-carrier protein] + NADP+ <=> Acetoacetyl-[acp] + NADPH + H+ (R04533, EC 1.1.1.100). Catalysed by 3-oxoacyl-[acyl-carrier protein] reductase: SPSINT_0940, SPSINT_1010.
Step 3: (3R)-3-Hydroxybutanoyl-[acyl-carrier protein] => But-2-enoyl-[acyl-carrier protein]. (3R)-3-Hydroxybutanoyl-[acyl-carrier protein] <=> But-2-enoyl-[acyl-carrier protein] + H2O (R04428, EC 4.2.1.59). Catalysed by 3-hydroxyacyl-[acyl-carrier-protein] dehydratase: SPSINT_1760.
Step 4: But-2-enoyl-[acyl-carrier protein] => Butyryl-[acp]. Butyryl-[acp] + NAD+ <=> But-2-enoyl-[acyl-carrier protein] + NADH + H+ (R04429, EC 1.3.1.9). Catalysed by enoyl-[acyl-carrier protein] reductase I: SPSINT_0691. Alternatively: Butyryl-[acp] + NADP+ <=> But-2-enoyl-[acyl-carrier protein] + NADPH + H+ (R04430, EC 1.3.1.10). Catalysed by enoyl-[acyl-carrier protein] reductase I: SPSINT_0691.
Step 5: Butyryl-[acp] + Malonyl-[acyl-carrier protein] => 3-Oxohexanoyl-[acp]. Butyryl-[acp] + Malonyl-[acyl-carrier protein] <=> 3-Oxohexanoyl-[acp] + CO2 + Acyl-carrier protein (R04952, EC 2.3.1.179). Catalysed by 3-oxoacyl-[acyl-carrier-protein] synthase II: SPSINT_0666.
Step 6: 3-Oxohexanoyl-[acp] => (3R)-3-Hydroxyhexanoyl-[acyl-carrier protein]. (3R)-3-Hydroxyhexanoyl-[acyl-carrier protein] + NADP+ <=> 3-Oxohexanoyl-[acp] + NADPH + H+ (R04953, EC 1.1.1.100). Catalysed by 3-oxoacyl-[acyl-carrier protein] reductase: SPSINT_0940, SPSINT_1010.
Step 7: (3R)-3-Hydroxyhexanoyl-[acyl-carrier protein] => trans-Hex-2-enoyl-[acp]. (3R)-3-Hydroxyhexanoyl-[acyl-carrier protein] <=> trans-Hex-2-enoyl-[acp] + H2O (R04954, EC 4.2.1.59). Catalysed by 3-hydroxyacyl-[acyl-carrier-protein] dehydratase: SPSINT_1760.
Step 8: trans-Hex-2-enoyl-[acp] => Hexanoyl-[acp]. Hexanoyl-[acp] + NAD+ <=> trans-Hex-2-enoyl-[acp] + NADH + H+ (R04955, EC 1.3.1.9). Catalysed by enoyl-[acyl-carrier protein] reductase I: SPSINT_0691. Alternatively: Hexanoyl-[acp] + NADP+ <=> trans-Hex-2-enoyl-[acp] + NADPH + H+ (R04956, EC 1.3.1.10). Catalysed by enoyl-[acyl-carrier protein] reductase I: SPSINT_0691.
Step 9: Hexanoyl-[acp] + Malonyl-[acyl-carrier protein] => 3-Oxooctanoyl-[acp]. Hexanoyl-[acp] + Malonyl-[acyl-carrier protein] <=> 3-Oxooctanoyl-[acp] + CO2 + Acyl-carrier protein (R04957, EC 2.3.1.179). Catalysed by 3-oxoacyl-[acyl-carrier-protein] synthase II: SPSINT_0666.
Step 10: 3-Oxooctanoyl-[acp] => (3R)-3-Hydroxyoctanoyl-[acyl-carrier protein]. (3R)-3-Hydroxyoctanoyl-[acyl-carrier protein] + NADP+ <=> 3-Oxooctanoyl-[acp] + NADPH + H+ (R04536, EC 1.1.1.100). Catalysed by 3-oxoacyl-[acyl-carrier protein] reductase: SPSINT_0940, SPSINT_1010.
Step 11: (3R)-3-Hydroxyoctanoyl-[acyl-carrier protein] => trans-Oct-2-enoyl-[acp]. (3R)-3-Hydroxyoctanoyl-[acyl-carrier protein] <=> trans-Oct-2-enoyl-[acp] + H2O (R04537, EC 4.2.1.59). Catalysed by 3-hydroxyacyl-[acyl-carrier-protein] dehydratase: SPSINT_1760.
Step 12: trans-Oct-2-enoyl-[acp] => Octanoyl-[acp]. Octanoyl-[acp] + NAD+ <=> trans-Oct-2-enoyl-[acp] + NADH + H+ (R04958, EC 1.3.1.9). Catalysed by enoyl-[acyl-carrier protein] reductase I: SPSINT_0691. Alternatively: Octanoyl-[acp] + NADP+ <=> trans-Oct-2-enoyl-[acp] + NADPH + H+ (R04959, EC 1.3.1.10). Catalysed by enoyl-[acyl-carrier protein] reductase I: SPSINT_0691.
Step 13: Octanoyl-[acp] + Malonyl-[acyl-carrier protein] => 3-Oxodecanoyl-[acp]. Octanoyl-[acp] + Malonyl-[acyl-carrier protein] <=> 3-Oxodecanoyl-[acp] + CO2 + Acyl-carrier protein (R04960, EC 2.3.1.179). Catalysed by 3-oxoacyl-[acyl-carrier-protein] synthase II: SPSINT_0666.
Step 14: 3-Oxodecanoyl-[acp] => (3R)-3-Hydroxydecanoyl-[acyl-carrier protein]. (3R)-3-Hydroxydecanoyl-[acyl-carrier protein] + NADP+ <=> 3-Oxodecanoyl-[acp] + NADPH (R04534, EC 1.1.1.100). Catalysed by 3-oxoacyl-[acyl-carrier protein] reductase: SPSINT_0940, SPSINT_1010.
Step 15: (3R)-3-Hydroxydecanoyl-[acyl-carrier protein] => trans-Dec-2-enoyl-[acp]. (3R)-3-Hydroxydecanoyl-[acyl-carrier protein] <=> trans-Dec-2-enoyl-[acp] + H2O (R04535, EC 4.2.1.59). Catalysed by 3-hydroxyacyl-[acyl-carrier-protein] dehydratase: SPSINT_1760.
Step 16: trans-Dec-2-enoyl-[acp] => Decanoyl-[acp]. Decanoyl-[acp] + NAD+ <=> trans-Dec-2-enoyl-[acp] + NADH + H+ (R04961, EC 1.3.1.9). Catalysed by enoyl-[acyl-carrier protein] reductase I: SPSINT_0691. Alternatively: Decanoyl-[acp] + NADP+ <=> trans-Dec-2-enoyl-[acp] + NADPH + H+ (R04962, EC 1.3.1.10). Catalysed by enoyl-[acyl-carrier protein] reductase I: SPSINT_0691.
Step 17: Decanoyl-[acp] + Malonyl-[acyl-carrier protein] => 3-Oxododecanoyl-[acp]. Decanoyl-[acp] + Malonyl-[acyl-carrier protein] <=> 3-Oxododecanoyl-[acp] + CO2 + Acyl-carrier protein (R04963, EC 2.3.1.179). Catalysed by 3-oxoacyl-[acyl-carrier-protein] synthase II: SPSINT_0666.
Step 18: 3-Oxododecanoyl-[acp] => (3R)-3-Hydroxydodecanoyl-[acyl-carrier protein]. (3R)-3-Hydroxydodecanoyl-[acyl-carrier protein] + NADP+ <=> 3-Oxododecanoyl-[acp] + NADPH + H+ (R04964, EC 1.1.1.100). Catalysed by 3-oxoacyl-[acyl-carrier protein] reductase: SPSINT_0940, SPSINT_1010.
Step 19: (3R)-3-Hydroxydodecanoyl-[acyl-carrier protein] => trans-Dodec-2-enoyl-[acp]. (3R)-3-Hydroxydodecanoyl-[acyl-carrier protein] <=> trans-Dodec-2-enoyl-[acp] + H2O (R04965, EC 4.2.1.59). Catalysed by 3-hydroxyacyl-[acyl-carrier-protein] dehydratase: SPSINT_1760.
Step 20: trans-Dodec-2-enoyl-[acp] => Dodecanoyl-[acyl-carrier protein]. Dodecanoyl-[acyl-carrier protein] + NAD+ <=> trans-Dodec-2-enoyl-[acp] + NADH + H+ (R04724, EC 1.3.1.9). Catalysed by enoyl-[acyl-carrier protein] reductase I: SPSINT_0691. Alternatively: Dodecanoyl-[acyl-carrier protein] + NADP+ <=> trans-Dodec-2-enoyl-[acp] + NADPH + H+ (R04725, EC 1.3.1.10). Catalysed by enoyl-[acyl-carrier protein] reductase I: SPSINT_0691.
Step 21: Dodecanoyl-[acyl-carrier protein] + Malonyl-[acyl-carrier protein] => 3-Oxotetradecanoyl-[acp]. Dodecanoyl-[acyl-carrier protein] + Malonyl-[acyl-carrier protein] <=> 3-Oxotetradecanoyl-[acp] + CO2 + Acyl-carrier protein (R04726, EC 2.3.1.179). Catalysed by 3-oxoacyl-[acyl-carrier-protein] synthase II: SPSINT_0666.
Step 22: 3-Oxotetradecanoyl-[acp] => (3R)-3-Hydroxytetradecanoyl-[acyl-carrier protein]. (3R)-3-Hydroxytetradecanoyl-[acyl-carrier protein] + NADP+ <=> 3-Oxotetradecanoyl-[acp] + NADPH + H+ (R04566, EC 1.1.1.100). Catalysed by 3-oxoacyl-[acyl-carrier protein] reductase: SPSINT_0940, SPSINT_1010.
Step 23: (3R)-3-Hydroxytetradecanoyl-[acyl-carrier protein] => trans-Tetradec-2-enoyl-[acp]. (3R)-3-Hydroxytetradecanoyl-[acyl-carrier protein] <=> trans-Tetradec-2-enoyl-[acp] + H2O (R04568, EC 4.2.1.59). Catalysed by 3-hydroxyacyl-[acyl-carrier-protein] dehydratase: SPSINT_1760.
Step 24: trans-Tetradec-2-enoyl-[acp] => Tetradecanoyl-[acp]. Tetradecanoyl-[acp] + NAD+ <=> trans-Tetradec-2-enoyl-[acp] + NADH + H+ (R04966, EC 1.3.1.9). Catalysed by enoyl-[acyl-carrier protein] reductase I: SPSINT_0691. Alternatively: Tetradecanoyl-[acp] + NADP+ <=> trans-Tetradec-2-enoyl-[acp] + NADPH + H+ (R04967, EC 1.3.1.10). Catalysed by enoyl-[acyl-carrier protein] reductase I: SPSINT_0691.
Step 25: Tetradecanoyl-[acp] + Malonyl-[acyl-carrier protein] => 3-Oxohexadecanoyl-[acp]. Tetradecanoyl-[acp] + Malonyl-[acyl-carrier protein] <=> 3-Oxohexadecanoyl-[acp] + CO2 + Acyl-carrier protein (R04968, EC 2.3.1.179). Catalysed by 3-oxoacyl-[acyl-carrier-protein] synthase II: SPSINT_0666.
Step 26: 3-Oxohexadecanoyl-[acp] => (3R)-3-Hydroxypalmitoyl-[acyl-carrier protein]. (3R)-3-Hydroxypalmitoyl-[acyl-carrier protein] + NADP+ <=> 3-Oxohexadecanoyl-[acp] + NADPH + H+ (R04543, EC 1.1.1.100). Catalysed by 3-oxoacyl-[acyl-carrier protein] reductase: SPSINT_0940, SPSINT_1010.
Step 27: (3R)-3-Hydroxypalmitoyl-[acyl-carrier protein] => trans-Hexadec-2-enoyl-[acp]. (3R)-3-Hydroxypalmitoyl-[acyl-carrier protein] <=> trans-Hexadec-2-enoyl-[acp] + H2O (R04544, EC 4.2.1.59). Catalysed by 3-hydroxyacyl-[acyl-carrier-protein] dehydratase: SPSINT_1760.
Step 28: trans-Hexadec-2-enoyl-[acp] => Hexadecanoyl-[acp]. Hexadecanoyl-[acp] + NAD+ <=> trans-Hexadec-2-enoyl-[acp] + NADH + H+ (R04969, EC 1.3.1.9). Catalysed by enoyl-[acyl-carrier protein] reductase I: SPSINT_0691. Alternatively: Hexadecanoyl-[acp] + NADP+ <=> trans-Hexadec-2-enoyl-[acp] + NADPH + H+ (R04970, EC 1.3.1.10). Catalysed by enoyl-[acyl-carrier protein] reductase I: SPSINT_0691.

Reaction sequence 2 (genes listed for only part of it):
Step 1: Acetyl-CoA => Malonyl-CoA. ATP + Acetyl-CoA + HCO3- <=> ADP + Orthophosphate + Malonyl-CoA (R00742, EC 6.4.1.2). Catalysed by acetyl-CoA carboxylase, biotin carboxylase subunit: SPSINT_1223, SPSINT_1370; acetyl-CoA carboxylase carboxyl transferase subunit alpha: SPSINT_1456; acetyl-CoA carboxylase carboxyl transferase subunit beta: SPSINT_1457; acetyl-CoA carboxylase biotin carboxyl carrier protein: SPSINT_1224, SPSINT_1371.
Step 2: Malonyl-CoA => Malonyl-[acyl-carrier protein]. Malonyl-CoA + Acyl-carrier protein <=> CoA + Malonyl-[acyl-carrier protein] (R01626, EC 2.3.1.39). Catalysed by [acyl-carrier-protein] S-malonyltransferase: SPSINT_0939.
Step 3: From the substrate of step 1: Acetyl-CoA => Acetyl-[acyl-carrier protein]. Reaction R01624. No gene is listed for this step.
Step 4: Acetyl-[acyl-carrier protein] + Malonyl-[acyl-carrier protein] => Acetoacetyl-[acp]. Reaction R04355 (SPSINT_0666), as in step 1 of reaction sequence 1.
  Alternative to steps 3-4: Acetyl-CoA + Malonyl-[acyl-carrier protein] => Acetoacetyl-[acp]. Acetyl-CoA + Malonyl-[acyl-carrier protein] <=> Acetoacetyl-[acp] + CoA + CO2 (R10707, EC 2.3.1.180). Catalysed by 3-oxoacyl-[acyl-carrier-protein] synthase III: SPSINT_0665.

Further reactions:
  (S)-3-Hydroxyhexadecanoyl-CoA <=> 3-Oxopalmitoyl-CoA. (S)-3-Hydroxyhexadecanoyl-CoA + NAD+ <=> 3-Oxopalmitoyl-CoA + NADH + H+ (R04737, EC 1.1.1.35). Catalysed by 3-hydroxyacyl-CoA dehydrogenase: SPSINT_2293.
  3-Oxopalmitoyl-CoA <=> Tetradecanoyl-CoA + Acetyl-CoA. Tetradecanoyl-CoA + Acetyl-CoA <=> CoA + 3-Oxopalmitoyl-CoA (R03991, EC 2.3.1.16). Catalysed by acetyl-CoA acyltransferase: SPSINT_2294.
  (S)-3-Hydroxytetradecanoyl-CoA <=> 3-Oxotetradecanoyl-CoA. (S)-3-Hydroxytetradecanoyl-CoA + NAD+ <=> 3-Oxotetradecanoyl-CoA + NADH (R04739, EC 1.1.1.35). Catalysed by 3-hydroxyacyl-CoA dehydrogenase: SPSINT_2293.
  3-Oxotetradecanoyl-CoA <=> Lauroyl-CoA + Acetyl-CoA. Lauroyl-CoA + Acetyl-CoA <=> CoA + 3-Oxotetradecanoyl-CoA (R03858, EC 2.3.1.16). Catalysed by acetyl-CoA acyltransferase: SPSINT_2294.
  (S)-3-Hydroxydodecanoyl-CoA <=> 3-Oxododecanoyl-CoA. (S)-3-Hydroxydodecanoyl-CoA + NAD+ <=> 3-Oxododecanoyl-CoA + NADH + H+ (R04741, EC 1.1.1.35). Catalysed by 3-hydroxyacyl-CoA dehydrogenase: SPSINT_2293.
  3-Oxododecanoyl-CoA <=> Decanoyl-CoA + Acetyl-CoA. Decanoyl-CoA + Acetyl-CoA <=> CoA + 3-Oxododecanoyl-CoA (R04742, EC 2.3.1.16). Catalysed by acetyl-CoA acyltransferase: SPSINT_2294.
  (S)-Hydroxydecanoyl-CoA <=> 3-Oxodecanoyl-CoA. (S)-Hydroxydecanoyl-CoA + NAD+ <=> 3-Oxodecanoyl-CoA + NADH + H+ (R04743, EC 1.1.1.35). Catalysed by 3-hydroxyacyl-CoA dehydrogenase: SPSINT_2293.
  3-Oxodecanoyl-CoA <=> Octanoyl-CoA + Acetyl-CoA. Octanoyl-CoA + Acetyl-CoA <=> CoA + 3-Oxodecanoyl-CoA (R03778, EC 2.3.1.16). Catalysed by acetyl-CoA acyltransferase: SPSINT_2294.
  (S)-3-Hydroxyoctanoyl-CoA <=> 3-Oxooctanoyl-CoA. (S)-3-Hydroxyoctanoyl-CoA + NAD+ <=> 3-Oxooctanoyl-CoA + NADH + H+ (R04745, EC 1.1.1.35). Catalysed by 3-hydroxyacyl-CoA dehydrogenase: SPSINT_2293.
  3-Oxooctanoyl-CoA <=> Hexanoyl-CoA + Acetyl-CoA. Hexanoyl-CoA + Acetyl-CoA <=> CoA + 3-Oxooctanoyl-CoA (R04747, EC 2.3.1.16). Catalysed by acetyl-CoA acyltransferase: SPSINT_2294.
  (S)-Hydroxyhexanoyl-CoA <=> 3-Oxohexanoyl-CoA. (S)-Hydroxyhexanoyl-CoA + NAD+ <=> 3-Oxohexanoyl-CoA + NADH + H+ (R04748, EC 1.1.1.35). Catalysed by 3-hydroxyacyl-CoA dehydrogenase: SPSINT_2293.
  3-Oxohexanoyl-CoA <=> Butanoyl-CoA + Acetyl-CoA. Acetyl-CoA + Butanoyl-CoA <=> CoA + 3-Oxohexanoyl-CoA (R01177, EC 2.3.1.16, 2.3.1.9). Catalysed by acetyl-CoA C-acetyltransferase: SPSINT_0260; acetyl-CoA acyltransferase: SPSINT_2294.
  (S)-3-Hydroxybutanoyl-CoA <=> Acetoacetyl-CoA. (S)-3-Hydroxybutanoyl-CoA + NAD+ <=> Acetoacetyl-CoA + NADH + H+ (R01975, EC 1.1.1.35). Catalysed by 3-hydroxyacyl-CoA dehydrogenase: SPSINT_2293.
  Acetoacetyl-CoA <=> Acetyl-CoA. 2 Acetyl-CoA <=> CoA + Acetoacetyl-CoA (R00238, EC 2.3.1.16, 2.3.1.9). Catalysed by acetyl-CoA C-acetyltransferase: SPSINT_0260; acetyl-CoA acyltransferase: SPSINT_2294.
  Hexadecanoic acid => Palmitoyl-CoA. ATP + Hexadecanoic acid + CoA <=> AMP + Palmitoyl-CoA + Diphosphate (R01280, EC 6.2.1.3). Catalysed by long-chain-fatty-acid---CoA ligase: SPSINT_2291.
  Hexadecanoyl-[acp] => 3-Oxostearoyl-[acp]. Hexadecanoyl-[acp] + Malonyl-[acyl-carrier protein] <=> 3-Oxostearoyl-[acp] + Acyl-carrier protein + CO2 (R07762, EC 2.3.1.179). Catalysed by 3-oxoacyl-[acyl-carrier-protein] synthase II: SPSINT_0666.
  3-Oxostearoyl-[acp] => (3R)-3-Hydroxyoctadecanoyl-[acyl-carrier protein]. 3-Oxostearoyl-[acp] + NADPH + H+ <=> (3R)-3-Hydroxyoctadecanoyl-[acyl-carrier protein] + NADP+ (R07763, EC 1.1.1.100). Catalysed by 3-oxoacyl-[acyl-carrier protein] reductase: SPSINT_0940, SPSINT_1010.
  (3R)-3-Hydroxyoctadecanoyl-[acyl-carrier protein] => (2E)-Octadecenoyl-[acp]. (3R)-3-Hydroxyoctadecanoyl-[acyl-carrier protein] <=> (2E)-Octadecenoyl-[acp] + H2O (R07764, EC 2.3.1.-, 4.2.1.-). Catalysed by 3-hydroxyacyl-[acyl-carrier-protein] dehydratase: SPSINT_1760.
  (2E)-Octadecenoyl-[acp] => Octadecanoyl-[acyl-carrier protein]. (2E)-Octadecenoyl-[acp] + NADH + H+ <=> Octadecanoyl-[acyl-carrier protein] + NAD+ (R07765, EC 1.3.1.9). Catalysed by enoyl-[acyl-carrier protein] reductase I: SPSINT_0691.

This pathway is Fatty acid metabolism - Staphylococcus pseudintermedius HKU10-03.
KEGG pathway ssd01212
Class: Pathway map

Modules complete in this genome:
  beta-Oxidation, acyl-CoA synthesis (M00086)
  Fatty acid biosynthesis, initiation (M00082)
  Fatty acid biosynthesis, elongation (M00083)
